KBase model GCF_001955715.1: Glyoxylate and dicarboxylate metabolism
Organism: Rhodoferax saidenbachensis
15 reactions and 20 genes.
The model file names no subsystems; reactions are grouped by the subsystem or pathway that their identifiers have in BiGG, VMH, KEGG or MetaCyc, so a group may be only a fragment of its pathway.

1. (R)-Glycerate:NAD+ oxidoreductase (rxn01280_c0), EC 1.1.1.60
   NAD + Glycerate <-> NADH + H+ + Tartronate semialdehyde  (cytosol)
   Genes: RS694_RS06490 and RS694_RS01890 and RS694_RS04755
   KEGG R01745

2. hydroxypyruvate aldose-ketose-isomerase (rxn01015_c0), EC 5.3.1.22
   Hydroxypyruvate <-> Tartronate semialdehyde  (cytosol)
   Genes: RS694_RS20060
   KEGG R01394

3. (R)-Glycerate:NADP+ oxidoreductase (rxn01281_c0), EC 1.1.1.60
   NADP + Glycerate <-> NADPH + H+ + Tartronate semialdehyde  (cytosol)
   Genes: RS694_RS06490 and RS694_RS01890 and RS694_RS04755
   KEGG R01747

4. isocitrate glyoxylate-lyase (succinate-forming) (rxn00336_c0), EC 4.1.3.1
   Isocitrate <-> Succinate + Glyoxalate  (cytosol)
   Genes: RS694_RS08985
   KEGG R00479

5. Glycolate:NADP+ oxidoreductase (rxn00324_c0), EC 1.1.1.26, 1.1.1.79
   NADP + Glycolate <-> NADPH + Glyoxalate + H+  (cytosol)
   Genes: RS694_RS08310
   KEGG R00465

6. Glycolate:NAD+ oxidoreductase (rxn00512_c0), EC 1.1.1.26, 1.1.1.29, 1.1.99.14
   NAD + Glycolate <-> NADH + Glyoxalate + H+  (cytosol)
   Genes: RS694_RS08310
   KEGG R00717

7. aldehyde dehydrogenase (glyoxylate, NAD) (rxn05734_c0)
   H2O + NAD + Glyoxalate <-> NADH + 2 H+ + Oxalate  (cytosol)
   Genes: RS694_RS08970 and RS694_RS18955 and RS694_RS00240 and RS694_RS16635

8. 4-hydroxy-2-oxoglutarate glyoxylate-lyase (pyruvate-forming) (rxn00328_c0), EC 4.1.3.16, 4.1.3.42
   4-Hydroxy-2-oxoglutarate <-> Pyruvate + Glyoxalate  (cytosol)
   Genes: RS694_RS05700
   KEGG R00470

9. (R)-3-Hydroxybutanoyl-CoA:NADP+ oxidoreductase (rxn01453_c0), EC 1.1.1.36
   NADP + (R)-3-Hydroxybutanoyl-CoA <-> NADPH + H+ + Acetoacetyl-CoA  (cytosol)
   Genes: RS694_RS09115
   KEGG R01977

10. hydrogen-peroxide:hydrogen-peroxide oxidoreductase (rxn00006_c0), EC 1.11.1.21, 1.11.1.6
   2 H2O2 -> 2 H2O + O2  (cytosol)
   Genes: RS694_RS12860 and RS694_RS06210
   KEGG R00009

11. 10-Formyltetrahydrofolate amidohydrolase (rxn00691_c0), EC 3.5.1.10
   H2O + 10-Formyltetrahydrofolate -> Formate + H+ + Tetrahydrofolate  (cytosol)
   Genes: RS694_RS02040
   KEGG R00944

12. Formate:NAD+ oxidoreductase (rxn00371_c0), EC 1.17.1.9, 1.2.1.2
   NAD + Formate -> NADH + CO2  (cytosol)
   Genes: RS694_RS15630 or RS694_RS18265 or RS694_RS15620
   KEGG R00519

13. L-Glutamate:ferredoxin oxidoreductase (transaminating) (rxn12822_c0), EC 1.4.7.1
   2 L-Glutamate + 2 Oxidizedferredoxin <-> 2-Oxoglutarate + L-Glutamine + 2 H+ + 2 Reducedferredoxin  (cytosol)
   Genes: RS694_RS02240
   KEGG R00021

14. glycolaldehyde:NAD+ oxidoreductase (rxn00979_c0), EC 1.2.1.21
   H2O + NAD + Glycolaldehyde -> NADH + 2 H+ + Glycolate  (cytosol)
   KEGG R01333

15. Glycolate:oxygen 2-oxidoreductase (rxn00333_c0), EC 1.1.3.15
   O2 + Glycolate -> H2O2 + Glyoxalate  (cytosol)
   Genes: RS694_RS02015
   KEGG R00475